Transport, Outer Membrane Porin in Escherichia coli (genome 562.16328) (part 1 of 2)
Subsystem of BiGGr 562_16328, a genome-scale metabolic model of Escherichia coli (genome 562.16328). It holds 275 reactions and 7 genes.
The model file names no subsystems; reactions are grouped by the subsystem or pathway that their identifiers have in BiGG, VMH, KEGG or MetaCyc, so a group may be only a fragment of its pathway.

1. meso-2,6-Diaminoheptanedioate transport via diffusion (extracellular to periplasm) (26DAHtex)
   meso-2,6-diaminopimelic acid dizwitterion [extracellular space] ⇌ meso-2,6-diaminopimelic acid dizwitterion [periplasm]
   Genes: HMEHKHHG_04384 or HMEHKHHG_03633 or HMEHKHHG_02980 or HMEHKHHG_01878

2. 3-hydroxycinnamic acid transport via diffusion (extracellular to periplasm) (HCINNMtex)
   trans-3-coumarate [extracellular space] ⇌ trans-3-coumarate [periplasm]
   Genes: HMEHKHHG_04384 or HMEHKHHG_03633 or HMEHKHHG_02980 or HMEHKHHG_01878

3. 3-(3-hydroxyphenyl)propionate transport via diffusion (extracellular to periplasm) (HPPPNtex)
   3-(3-hydroxyphenyl)propanoate [extracellular space] ⇌ 3-(3-hydroxyphenyl)propanoate [periplasm]
   Genes: HMEHKHHG_03633 or HMEHKHHG_02980 or HMEHKHHG_01878 or HMEHKHHG_04384

4. Acetate transport via diffusion (extracellular to periplasm) (ACtex)
   acetate [extracellular space] ⇌ acetate [periplasm]
   Genes: HMEHKHHG_04384 or HMEHKHHG_03633 or HMEHKHHG_02980 or HMEHKHHG_01878

5. acetaldehyde transport via diffusion (extracellular to periplasm) (ACALDtex)
   acetaldehyde [extracellular space] ⇌ acetaldehyde [periplasm]
   Genes: HMEHKHHG_04384 or HMEHKHHG_03633 or HMEHKHHG_02980 or HMEHKHHG_01878

6. N-acetyl-D-mannosamine transport via diffusion (extracellular to periplasm) (ACMANAtex)
   N-acetyl-D-mannosamine [extracellular space] ⇌ N-acetyl-D-mannosamine [periplasm]
   Genes: HMEHKHHG_01878 or HMEHKHHG_04384 or HMEHKHHG_03633 or HMEHKHHG_02980

7. N-acetylmuramate transport via diffusion (extracellular to periplasm) (__Ecoli_panGEMs__ACMUMtex)
   N-Acetylmuramate [extracellular space] → N-Acetylmuramate [periplasm]
   Genes: HMEHKHHG_04384 or HMEHKHHG_03633 or HMEHKHHG_02980 or HMEHKHHG_01878

8. L-glutamate transport via diffusion (extracellular to periplasm) (GLUtex)
   L-glutamate(1-) [extracellular space] ⇌ L-glutamate(1-) [periplasm]
   Genes: HMEHKHHG_04384 or HMEHKHHG_03633 or HMEHKHHG_02980 or HMEHKHHG_01878

9. Glycine transport via diffusion (extracellular to periplasm) (GLYtex)
   glycine [extracellular space] ⇌ glycine [periplasm]
   Genes: HMEHKHHG_04384 or HMEHKHHG_03633 or HMEHKHHG_02980 or HMEHKHHG_01878

10. Glyceraldehyde transport via diffusion (extracellular to periplasm) (GLYALDtex)
   D-glyceraldehyde [extracellular space] ⇌ D-glyceraldehyde [periplasm]
   Genes: HMEHKHHG_04384 or HMEHKHHG_03633 or HMEHKHHG_02980 or HMEHKHHG_01878

11. Glycine betaine transport via diffusion (extracellular to periplasm) (GLYBtex)
   glycine betaine [extracellular space] ⇌ glycine betaine [periplasm]
   Genes: HMEHKHHG_04384 or HMEHKHHG_03633 or HMEHKHHG_02980 or HMEHKHHG_01878

12. glycerol transport via diffusion (extracellular to periplasm) (GLYCtex)
   glycerol [extracellular space] ⇌ glycerol [periplasm]
   Genes: HMEHKHHG_04384 or HMEHKHHG_03633 or HMEHKHHG_02980 or HMEHKHHG_01878

13. Glycerol-3-phosphate transport via diffusion (extracellular to periplasm) (GLYC3Ptex)
   sn-glycerol 3-phosphate(2-) [extracellular space] ⇌ sn-glycerol 3-phosphate(2-) [periplasm]
   Genes: HMEHKHHG_04384 or HMEHKHHG_03633 or HMEHKHHG_02980 or HMEHKHHG_01878

14. glycolate transport via diffusion (extracellular to periplasm) (GLYCLTtex)
   glycolate [extracellular space] ⇌ glycolate [periplasm]
   Genes: HMEHKHHG_04384 or HMEHKHHG_03633 or HMEHKHHG_02980 or HMEHKHHG_01878

15. GTP transport via diffusion (extracellular to periplasm) (GTPtex)
   GTP(4-) [extracellular space] ⇌ GTP(4-) [periplasm]
   Genes: HMEHKHHG_02980 or HMEHKHHG_01878 or HMEHKHHG_04384 or HMEHKHHG_03633

16. proton transport via diffusion (extracellular to periplasm) (Htex)
   hydron [extracellular space] ⇌ hydron [periplasm]
   Genes: HMEHKHHG_04384 or HMEHKHHG_03633 or HMEHKHHG_02980 or HMEHKHHG_01878

17. hydrogen transport via diffusion (extracellular to periplasm) (H2tex)
   dihydrogen [extracellular space] ⇌ dihydrogen [periplasm]
   Genes: HMEHKHHG_04384 or HMEHKHHG_03633 or HMEHKHHG_02980 or HMEHKHHG_01878

18. H2O transport via diffusion (extracellular to periplasm) (H2Otex)
   H2O [extracellular space] ⇌ H2O [periplasm]
   Genes: HMEHKHHG_03009 or HMEHKHHG_03603 or HMEHKHHG_01878 or HMEHKHHG_04384 or HMEHKHHG_02980 or HMEHKHHG_03633

19. 1,5-Diaminopentane transport via diffusion (extracellular to periplasm) (DAPtex)
   cadaverine(2+) [extracellular space] ⇌ cadaverine(2+) [periplasm]
   Genes: HMEHKHHG_04384 or HMEHKHHG_03633 or HMEHKHHG_02980 or HMEHKHHG_01878

20. (S)-Propane-1,2-diol transport via diffusion (extracellular to periplasm) (12PPDStex)
   (S)-propane-1,2-diol [extracellular space] ⇌ (S)-propane-1,2-diol [periplasm]
   Genes: HMEHKHHG_04384 or HMEHKHHG_03633 or HMEHKHHG_02980 or HMEHKHHG_01878

21. 2-dehydro-3-deoxy-D-gluconate transport via diffusion (extracellular to periplasm) (DDGLCNtex)
   2-dehydro-3-deoxy-D-gluconate [extracellular space] ⇌ 2-dehydro-3-deoxy-D-gluconate [periplasm]
   Genes: HMEHKHHG_04384 or HMEHKHHG_03633 or HMEHKHHG_02980 or HMEHKHHG_01878

22. D-galacturonate transport via diffusion (extracellular to periplasm) (GALURtex)
   aldehydo-D-galacturonate [extracellular space] ⇌ aldehydo-D-galacturonate [periplasm]
   Genes: HMEHKHHG_04384 or HMEHKHHG_03633 or HMEHKHHG_02980 or HMEHKHHG_01878

23. D-galactose transport via diffusion (extracellular to periplasm) (GALtex)
   alpha-D-galactose [extracellular space] ⇌ alpha-D-galactose [periplasm]
   Genes: HMEHKHHG_04384 or HMEHKHHG_03633 or HMEHKHHG_02980 or HMEHKHHG_01878

24. D-galactarte transport via diffusion (extracellular to periplasm) (GALCTtex)
   galactarate(2-) [extracellular space] ⇌ galactarate(2-) [periplasm]
   Genes: HMEHKHHG_04384 or HMEHKHHG_03633 or HMEHKHHG_02980 or HMEHKHHG_01878

25. D-galactonate transport via diffusion (extracellular to periplasm) (GALCTNtex)
   D-galactonate [extracellular space] ⇌ D-galactonate [periplasm]
   Genes: HMEHKHHG_04384 or HMEHKHHG_03633 or HMEHKHHG_02980 or HMEHKHHG_01878

26. Galactitol transport via diffusion (extracellular to periplasm) (GALTtex)
   galactitol [extracellular space] ⇌ galactitol [periplasm]
   Genes: HMEHKHHG_04384 or HMEHKHHG_03633 or HMEHKHHG_02980 or HMEHKHHG_01878

27. D-glucosamine transport via diffusion (extracellular to periplasm) (GAMtex)
   2-ammonio-2-deoxy-D-glucopyranose [extracellular space] ⇌ 2-ammonio-2-deoxy-D-glucopyranose [periplasm]
   Genes: HMEHKHHG_04384 or HMEHKHHG_03633 or HMEHKHHG_02980 or HMEHKHHG_01878

28. gamma-butyrobetaine transport via diffusion (extracellular to periplasm) (GBBTNtex)
   4-(trimethylammonio)butanoate [extracellular space] ⇌ 4-(trimethylammonio)butanoate [periplasm]
   Genes: HMEHKHHG_04384 or HMEHKHHG_03633 or HMEHKHHG_02980 or HMEHKHHG_01878

29. Indole transport via diffusion (extracellular to periplasm) (INDOLEtex)
   3H-indole [extracellular space] ⇌ 3H-indole [periplasm]
   Genes: HMEHKHHG_04384 or HMEHKHHG_03633 or HMEHKHHG_02980 or HMEHKHHG_01878

30. L-lactate transport via diffusion (extracellular to periplasm) (L_LACtex)
   (S)-lactate [extracellular space] ⇌ (S)-lactate [periplasm]
   Genes: HMEHKHHG_03633 or HMEHKHHG_02980 or HMEHKHHG_01878 or HMEHKHHG_04384

31. L-histidine transport via diffusion (extracellular to periplasm) (HIStex)
   L-histidine zwitterion [extracellular space] ⇌ L-histidine zwitterion [periplasm]
   Genes: HMEHKHHG_04384 or HMEHKHHG_03633 or HMEHKHHG_02980 or HMEHKHHG_01878

32. Hexanoate transport via diffusion (extracellular to periplasm) (HXAtex)
   hexanoate [extracellular space] ⇌ hexanoate [periplasm]
   Genes: HMEHKHHG_04384 or HMEHKHHG_03633 or HMEHKHHG_02980 or HMEHKHHG_01878

33. Hypoxanthine transport via diffusion (extracellular to periplasm) (HYXNtex)
   hypoxanthine [extracellular space] ⇌ hypoxanthine [periplasm]
   Genes: HMEHKHHG_01878 or HMEHKHHG_04384 or HMEHKHHG_03633 or HMEHKHHG_02980

34. L-idonate transport via diffusion (extracellular to periplasm) (IDONtex)
   L-idonate [extracellular space] ⇌ L-idonate [periplasm]
   Genes: HMEHKHHG_04384 or HMEHKHHG_03633 or HMEHKHHG_02980 or HMEHKHHG_01878

35. L-isoleucine transport via diffusion (extracellular to periplasm) (ILEtex)
   L-isoleucine zwitterion [extracellular space] ⇌ L-isoleucine zwitterion [periplasm]
   Genes: HMEHKHHG_04384 or HMEHKHHG_03633 or HMEHKHHG_02980 or HMEHKHHG_01878

36. inositol transport via diffusion (extracellular to periplasm) (INSTtex)
   myo-inositol [extracellular space] ⇌ myo-inositol [periplasm]
   Genes: HMEHKHHG_04384 or HMEHKHHG_03633 or HMEHKHHG_02980 or HMEHKHHG_01878

37. potassium transport via diffusion (extracellular to periplasm) (Ktex)
   potassium(1+) [extracellular space] ⇌ potassium(1+) [periplasm]
   Genes: HMEHKHHG_04384 or HMEHKHHG_03633 or HMEHKHHG_02980 or HMEHKHHG_01878

38. D-glucarate transport via diffusion (extracellular to periplasm) (GLCRtex)
   D-glucarate(2-) [extracellular space] ⇌ D-glucarate(2-) [periplasm]
   Genes: HMEHKHHG_04384 or HMEHKHHG_03633 or HMEHKHHG_02980 or HMEHKHHG_01878

39. D-gluconate transport via diffusion (extracellular to periplasm) (GLCNtex)
   D-gluconate [extracellular space] ⇌ D-gluconate [periplasm]
   Genes: HMEHKHHG_04384 or HMEHKHHG_03633 or HMEHKHHG_02980 or HMEHKHHG_01878

40. D-glucuronat transport via diffusion (extracellular to periplasm) (GLCURtex)
   D-glucopyranuronate [extracellular space] ⇌ D-glucopyranuronate [periplasm]
   Genes: HMEHKHHG_04384 or HMEHKHHG_03633 or HMEHKHHG_02980 or HMEHKHHG_01878

41. L-glutamine transport via diffusion (extracellular to periplasm) (GLNtex)
   L-glutamine [extracellular space] ⇌ L-glutamine [periplasm]
   Genes: HMEHKHHG_03633 or HMEHKHHG_02980 or HMEHKHHG_01878 or HMEHKHHG_04384

42. oxygen transport via diffusion (extracellular to periplasm) (O2tex)
   dioxygen [extracellular space] ⇌ dioxygen [periplasm]
   Genes: HMEHKHHG_04384 or HMEHKHHG_03633 or HMEHKHHG_02980 or HMEHKHHG_01878

43. Octanoate transport via diffusion (extracellular to periplasm) (OCTAtex)
   octanoate [extracellular space] ⇌ octanoate [periplasm]
   Genes: HMEHKHHG_04384 or HMEHKHHG_03633 or HMEHKHHG_02980 or HMEHKHHG_01878

44. D-lactate transport via diffusion (extracellular to periplasm) (D_LACtex)
   (R)-lactate [extracellular space] ⇌ (R)-lactate [periplasm]
   Genes: HMEHKHHG_04384 or HMEHKHHG_03633 or HMEHKHHG_02980 or HMEHKHHG_01878

45. ornithine transport via diffusion (extracellular to periplasm) (ORNtex)
   L-ornithinium(1+) [extracellular space] ⇌ L-ornithinium(1+) [periplasm]
   Genes: HMEHKHHG_04384 or HMEHKHHG_03633 or HMEHKHHG_02980 or HMEHKHHG_01878

46. fructoselysine transporter via diffusion (extracellular) (FRULYStex)
   fructosyllysine(1+) [extracellular space] ⇌ fructosyllysine(1+) [periplasm]
   Genes: HMEHKHHG_04384 or HMEHKHHG_03633 or HMEHKHHG_02980 or HMEHKHHG_01878

47. L-aspartate transport via diffusion (extracellular to periplasm) (ASPtex)
   L-aspartate(1-) [extracellular space] ⇌ L-aspartate(1-) [periplasm]
   Genes: HMEHKHHG_04384 or HMEHKHHG_03633 or HMEHKHHG_02980 or HMEHKHHG_01878

48. L-phenylalanine transport via diffusion (extracellular to periplasm) (PHEtex)
   L-phenylalanine zwitterion [extracellular space] ⇌ L-phenylalanine zwitterion [periplasm]
   Genes: HMEHKHHG_04384 or HMEHKHHG_03633 or HMEHKHHG_02980 or HMEHKHHG_01878

49. phosphate transport via diffusion (extracellular to periplasm) (PItex)
   phosphate [extracellular space] ⇌ phosphate [periplasm]
   Genes: HMEHKHHG_04384 or HMEHKHHG_03633 or HMEHKHHG_02980 or HMEHKHHG_01878

50. L-rhamnose transport via diffusion (extracellular to periplasm) (RMNtex)
   L-rhamnopyranose [extracellular space] ⇌ L-rhamnopyranose [periplasm]
   Genes: HMEHKHHG_04384 or HMEHKHHG_01878 or HMEHKHHG_03633 or HMEHKHHG_02980

51. Lactose transport via diffusion (extracellular to periplasm) (LCTStex)
   lactose [extracellular space] ⇌ lactose [periplasm]
   Genes: HMEHKHHG_04384 or HMEHKHHG_03633 or HMEHKHHG_02980 or HMEHKHHG_01878

52. L-leucine transport via diffusion (extracellular to periplasm) (LEUtex)
   L-leucine zwitterion [extracellular space] ⇌ L-leucine zwitterion [periplasm]
   Genes: HMEHKHHG_04384 or HMEHKHHG_03633 or HMEHKHHG_02980 or HMEHKHHG_01878

53. L-lysine transport via diffusion (extracellular to periplasm) (LYStex)
   L-lysinium(1+) [extracellular space] ⇌ L-lysinium(1+) [periplasm]
   Genes: HMEHKHHG_04384 or HMEHKHHG_03633 or HMEHKHHG_02980 or HMEHKHHG_01878

54. L-Lyxose transport via diffusion (extracellular to periplasm) (LYXtex)
   L-lyxopyranose [extracellular space] ⇌ L-lyxopyranose [periplasm]
   Genes: HMEHKHHG_04384 or HMEHKHHG_03633 or HMEHKHHG_02980 or HMEHKHHG_01878

55. D-mannose transport via diffusion (extracellular to periplasm) (MANtex)
   D-mannopyranose [extracellular space] ⇌ D-mannopyranose [periplasm]
   Genes: HMEHKHHG_04384 or HMEHKHHG_03633 or HMEHKHHG_02980 or HMEHKHHG_01878

56. Mannose 6-phosphate transport via diffusion (extracellular to periplasm) (MAN6Ptex)
   alpha-D-mannose 6-phosphate(2-) [extracellular space] ⇌ alpha-D-mannose 6-phosphate(2-) [periplasm]
   Genes: HMEHKHHG_01878 or HMEHKHHG_04384 or HMEHKHHG_03633 or HMEHKHHG_02980

57. melibiose transport via diffusion (extracellular to periplasm) (MELIBtex)
   melibiose [extracellular space] ⇌ melibiose [periplasm]
   Genes: HMEHKHHG_04384 or HMEHKHHG_03633 or HMEHKHHG_02980 or HMEHKHHG_01878

58. Dimethyl sulfoxide transport via diffusion (extracellular to periplasm) (DMSOtex)
   dimethyl sulfoxide [extracellular space] ⇌ dimethyl sulfoxide [periplasm]
   Genes: HMEHKHHG_04384 or HMEHKHHG_03633 or HMEHKHHG_02980 or HMEHKHHG_01878

59. D-fructose transport via diffusion (extracellular to periplasm) (FRUtex)
   beta-D-fructofuranose [extracellular space] ⇌ beta-D-fructofuranose [periplasm]
   Genes: HMEHKHHG_04384 or HMEHKHHG_03633 or HMEHKHHG_02980 or HMEHKHHG_01878

60. L-fucose transport via diffusion (extracellular to periplasm) (FUCtex)
   alpha-L-fucose [extracellular space] ⇌ alpha-L-fucose [periplasm]
   Genes: HMEHKHHG_04384 or HMEHKHHG_03633 or HMEHKHHG_02980 or HMEHKHHG_01878

61. Fumarate transport via diffusion (extracellular to periplasm) (FUMtex)
   fumarate(2-) [extracellular space] ⇌ fumarate(2-) [periplasm]
   Genes: HMEHKHHG_04384 or HMEHKHHG_03633 or HMEHKHHG_02980 or HMEHKHHG_01878

62. iron (II) transport via diffusion (extracellular to periplasm) (FE2tex)
   iron(2+) [extracellular space] ⇌ iron(2+) [periplasm]
   Genes: HMEHKHHG_02980 or HMEHKHHG_01878 or HMEHKHHG_04384 or HMEHKHHG_03633

63. NMN transport via diffusion (extracellular to periplasm) (NMNtex)
   NMN(-) [extracellular space] ⇌ NMN(-) [periplasm]
   Genes: HMEHKHHG_04384 or HMEHKHHG_03633 or HMEHKHHG_02980 or HMEHKHHG_01878

64. nitrite transport via diffusion (extracellular to periplasm) (NO2tex)
   nitrite [extracellular space] ⇌ nitrite [periplasm]
   Genes: HMEHKHHG_04384 or HMEHKHHG_03633 or HMEHKHHG_02980 or HMEHKHHG_01878

65. 23cAMP transport via diffusion (extracellular to periplasm) (23CAMPtex)
   2',3'-cyclic AMP(1-) [extracellular space] ⇌ 2',3'-cyclic AMP(1-) [periplasm]
   Genes: HMEHKHHG_04384 or HMEHKHHG_03633 or HMEHKHHG_02980 or HMEHKHHG_01878

66. 23cCMP transport via diffusion (extracellular to periplasm) (23CCMPtex)
   2',3'-cyclic CMP(1-) [extracellular space] ⇌ 2',3'-cyclic CMP(1-) [periplasm]
   Genes: HMEHKHHG_04384 or HMEHKHHG_03633 or HMEHKHHG_02980 or HMEHKHHG_01878

67. 23cUMP transport via diffusion (extracellular to periplasm) (23CUMPtex)
   2',3'-cyclic UMP(1-) [extracellular space] ⇌ 2',3'-cyclic UMP(1-) [periplasm]
   Genes: HMEHKHHG_04384 or HMEHKHHG_03633 or HMEHKHHG_02980 or HMEHKHHG_01878

68. 23cGMP transport via diffusion (extracellular to periplasm) (23CGMPtex)
   2',3'-cyclic GMP(1-) [extracellular space] ⇌ 2',3'-cyclic GMP(1-) [periplasm]
   Genes: HMEHKHHG_04384 or HMEHKHHG_03633 or HMEHKHHG_02980 or HMEHKHHG_01878

69. 3AMP transport via diffusion (extracellular to periplasm) (3AMPtex)
   3'-AMP(2-) [extracellular space] ⇌ 3'-AMP(2-) [periplasm]
   Genes: HMEHKHHG_04384 or HMEHKHHG_03633 or HMEHKHHG_02980 or HMEHKHHG_01878

70. 3CMP transport via diffusion (extracellular to periplasm) (3CMPtex)
   3'-CMP(2-) [extracellular space] ⇌ 3'-CMP(2-) [periplasm]
   Genes: HMEHKHHG_04384 or HMEHKHHG_03633 or HMEHKHHG_02980 or HMEHKHHG_01878

71. GDP transport via diffusion (extracellular to periplasm) (GDPtex)
   GDP(3-) [extracellular space] ⇌ GDP(3-) [periplasm]
   Genes: HMEHKHHG_03633 or HMEHKHHG_02980 or HMEHKHHG_01878 or HMEHKHHG_04384

72. Trimethylamine transport via diffusion (extracellular to periplasm) (TMAtex)
   trimethylammonium [extracellular space] ⇌ trimethylammonium [periplasm]
   Genes: HMEHKHHG_04384 or HMEHKHHG_03633 or HMEHKHHG_02980 or HMEHKHHG_01878

73. Trimethylamine N-oxide transport via diffusion (extracellular to periplasm) (TMAOtex)
   trimethylamine N-oxide [extracellular space] ⇌ trimethylamine N-oxide [periplasm]
   Genes: HMEHKHHG_04384 or HMEHKHHG_03633 or HMEHKHHG_02980 or HMEHKHHG_01878

74. trehalose transport via diffusion (extracellular to periplasm) (TREtex)
   alpha,alpha-trehalose [extracellular space] ⇌ alpha,alpha-trehalose [periplasm]
   Genes: HMEHKHHG_04384 or HMEHKHHG_03633 or HMEHKHHG_02980 or HMEHKHHG_01878

75. L-tryptophan transport via diffusion (extracellular to periplasm) (TRPtex)
   L-tryptophan zwitterion [extracellular space] ⇌ L-tryptophan zwitterion [periplasm]
   Genes: HMEHKHHG_04384 or HMEHKHHG_03633 or HMEHKHHG_02980 or HMEHKHHG_01878

76. Pantothenate transport via diffusion (extracellular to periplasm) (PNTOtex)
   (R)-pantothenate [extracellular space] ⇌ (R)-pantothenate [periplasm]
   Genes: HMEHKHHG_04384 or HMEHKHHG_03633 or HMEHKHHG_02980 or HMEHKHHG_01878

77. Thiosulfate transport via diffusion (extracellular to periplasm) (__Ecoli_panGEMs__TSULtex)
   Thiosulfate [extracellular space] ⇌ Thiosulfate [periplasm]
   Genes: HMEHKHHG_04384 or HMEHKHHG_03633 or HMEHKHHG_02980 or HMEHKHHG_01878

78. L-tyrosine transport via diffusion (extracellular to periplasm) (TYRtex)
   L-tyrosine [extracellular space] ⇌ L-tyrosine [periplasm]
   Genes: HMEHKHHG_04384 or HMEHKHHG_03633 or HMEHKHHG_02980 or HMEHKHHG_01878

79. uracil transport via diffusion (extracellular to periplasm) (URAtex)
   uracil [extracellular space] ⇌ uracil [periplasm]
   Genes: HMEHKHHG_04384 or HMEHKHHG_03633 or HMEHKHHG_02980 or HMEHKHHG_01878

80. Urea transport via diffusion (extracellular to periplasm) (UREAtex)
   carbamimidic acid [extracellular space] ⇌ carbamimidic acid [periplasm]
   Genes: HMEHKHHG_04384 or HMEHKHHG_03633 or HMEHKHHG_02980 or HMEHKHHG_01878

81. ethanesulfonate transport via diffusion (extracellular to periplasm) (ETHSO3tex)
   ethanesulfonate [extracellular space] ⇌ ethanesulfonate [periplasm]
   Genes: HMEHKHHG_04384 or HMEHKHHG_03633 or HMEHKHHG_02980 or HMEHKHHG_01878

82. butanesulfonate transport via diffusion (extracellular to periplasm) (BUTSO3tex)
   butane-1-sulfonate [extracellular space] ⇌ butane-1-sulfonate [periplasm]
   Genes: HMEHKHHG_04384 or HMEHKHHG_03633 or HMEHKHHG_02980 or HMEHKHHG_01878

83. lipoate transport via diffusion (extracellular to periplasm) (LIPOtex)
   (R)-lipoic acid [extracellular space] ⇌ (R)-lipoic acid [periplasm]
   Genes: HMEHKHHG_02980 or HMEHKHHG_01878 or HMEHKHHG_03633 or HMEHKHHG_04384

84. L-valine transport via diffusion (extracellular to periplasm) (VALtex)
   L-valine zwitterion [extracellular space] ⇌ L-valine zwitterion [periplasm]
   Genes: HMEHKHHG_04384 or HMEHKHHG_03633 or HMEHKHHG_02980 or HMEHKHHG_01878

85. xanthine transport via diffusion (extracellular to periplasm) (XANtex)
   7H-xanthine [extracellular space] ⇌ 7H-xanthine [periplasm]
   Genes: HMEHKHHG_04384 or HMEHKHHG_03633 or HMEHKHHG_02980 or HMEHKHHG_01878

86. D-xylose transport via diffusion (extracellular to periplasm) (XYLtex)
   D-xylopyranose [extracellular space] ⇌ D-xylopyranose [periplasm]
   Genes: HMEHKHHG_04384 or HMEHKHHG_03633 or HMEHKHHG_02980 or HMEHKHHG_01878

87. 3-phenylpropionate transport via diffusion (extracellular to periplasm) (PPPNtex)
   3-phenylpropionate [extracellular space] ⇌ 3-phenylpropionate [periplasm]
   Genes: HMEHKHHG_04384 or HMEHKHHG_03633 or HMEHKHHG_02980 or HMEHKHHG_01878

88. 4-aminobutyrate transport via diffusion (extracellular to periplasm) (ABUTtex)
   gamma-aminobutyric acid [extracellular space] ⇌ gamma-aminobutyric acid [periplasm]
   Genes: HMEHKHHG_04384 or HMEHKHHG_03633 or HMEHKHHG_02980 or HMEHKHHG_01878

89. Phosphonate transport via diffusion (extracellular to periplasm) (PPTtex)
   hydrogenphosphite [extracellular space] ⇌ hydrogenphosphite [periplasm]
   Genes: HMEHKHHG_04384 or HMEHKHHG_03633 or HMEHKHHG_02980 or HMEHKHHG_01878

90. beta D-galactose transport via diffusion (extracellular to periplasm) (GALBDtex)
   beta-D-galactose [extracellular space] ⇌ beta-D-galactose [periplasm]
   Genes: HMEHKHHG_01878 or HMEHKHHG_04384 or HMEHKHHG_03633 or HMEHKHHG_02980

91. putrescine transport via diffusion (extracellular to periplasm) (PTRCtex)
   1,4-butanediammonium [extracellular space] ⇌ 1,4-butanediammonium [periplasm]
   Genes: HMEHKHHG_04384 or HMEHKHHG_03633 or HMEHKHHG_02980 or HMEHKHHG_01878

92. pyruvate transport via diffusion (extracellular to periplasm) (PYRtex)
   pyruvate [extracellular space] ⇌ pyruvate [periplasm]
   Genes: HMEHKHHG_04384 or HMEHKHHG_03633 or HMEHKHHG_02980 or HMEHKHHG_01878

93. sulfoaceate transport via diffusion (extracellular to periplasm) (SULFACtex)
   sulfonatoacetate [extracellular space] ⇌ sulfonatoacetate [periplasm]
   Genes: HMEHKHHG_02980 or HMEHKHHG_01878 or HMEHKHHG_04384 or HMEHKHHG_03633

94. D-serine transport via diffusion (extracellular to periplasm) (DSERtex)
   D-serine [extracellular space] ⇌ D-serine [periplasm]
   Genes: HMEHKHHG_04384 or HMEHKHHG_03633 or HMEHKHHG_02980 or HMEHKHHG_01878

95. L-serine transport via diffusion (extracellular to periplasm) (SERtex)
   L-serine [extracellular space] ⇌ L-serine [periplasm]
   Genes: HMEHKHHG_04384 or HMEHKHHG_03633 or HMEHKHHG_02980 or HMEHKHHG_01878

96. nitric oxide transport via diffusion (extracellular to periplasm) (NOtex)
   nitric oxide [extracellular space] ⇌ nitric oxide [periplasm]
   Genes: HMEHKHHG_04384 or HMEHKHHG_03633 or HMEHKHHG_02980 or HMEHKHHG_01878

97. nitrious oxide transport via diffusion (extracellular to periplasm) (N2Otex)
   dinitrogen oxide [extracellular space] ⇌ dinitrogen oxide [periplasm]
   Genes: HMEHKHHG_04384 or HMEHKHHG_03633 or HMEHKHHG_02980 or HMEHKHHG_01878

98. phenethylamine transport via diffusion (extracellular to periplasm) (PEAMNtex)
   2-phenylethanaminium [extracellular space] ⇌ 2-phenylethanaminium [periplasm]
   Genes: HMEHKHHG_04384 or HMEHKHHG_03633 or HMEHKHHG_02980 or HMEHKHHG_01878

99. phenethylacetaldehyde transport via diffusion (extracellular to periplasm) (PACALDtex)
   phenylacetaldehyde [extracellular space] ⇌ phenylacetaldehyde [periplasm]
   Genes: HMEHKHHG_04384 or HMEHKHHG_03633 or HMEHKHHG_02980 or HMEHKHHG_01878

100. N-acetyl-D-galactosamine 1-phosphate transport via diffusion (extracellular to periplasm) (ACGAL1Ptex)
   N-acetyl-alpha-D-galactosamine 1-phosphate(2-) [extracellular space] ⇌ N-acetyl-alpha-D-galactosamine 1-phosphate(2-) [periplasm]
   Genes: HMEHKHHG_04384 or HMEHKHHG_03633 or HMEHKHHG_02980 or HMEHKHHG_01878

101. N-acetyl-D-galactosamine transport via diffusion (extracellular to periplasm) (ACGALtex)
   N-acetyl-alpha-D-galactosamine [extracellular space] ⇌ N-acetyl-alpha-D-galactosamine [periplasm]
   Genes: HMEHKHHG_04384 or HMEHKHHG_03633 or HMEHKHHG_02980 or HMEHKHHG_01878

102. D-glucuronate 1-phosphate transport via diffusion (extracellular to periplasm) (GLCUR1Ptex)
   1-phosphonato-alpha-D-glucuronate(3-) [extracellular space] ⇌ 1-phosphonato-alpha-D-glucuronate(3-) [periplasm]
   Genes: HMEHKHHG_04384 or HMEHKHHG_03633 or HMEHKHHG_02980 or HMEHKHHG_01878

103. UDP-D-glucuronate transport via diffusion (extracellular to periplasm) (UDPGLCURtex)
   UDP-alpha-D-glucuronate(3-) [extracellular space] ⇌ UDP-alpha-D-glucuronate(3-) [periplasm]
   Genes: HMEHKHHG_04384 or HMEHKHHG_03633 or HMEHKHHG_02980 or HMEHKHHG_01878

104. isethionate transport via diffusion (extracellular to periplasm) (ISETACtex)
   isethionate [extracellular space] ⇌ isethionate [periplasm]
   Genes: HMEHKHHG_04384 or HMEHKHHG_03633 or HMEHKHHG_02980 or HMEHKHHG_01878

105. UDPglucose transport via diffusion (extracellular to periplasm) (UDPGtex)
   UDP-alpha-D-glucose(2-) [extracellular space] ⇌ UDP-alpha-D-glucose(2-) [periplasm]
   Genes: HMEHKHHG_04384 or HMEHKHHG_03633 or HMEHKHHG_02980 or HMEHKHHG_01878

106. UDPgalactose transport via diffusion (extracellular to periplasm) (UDPGALtex)
   UDP-alpha-D-galactose(2-) [extracellular space] ⇌ UDP-alpha-D-galactose(2-) [periplasm]
   Genes: HMEHKHHG_03633 or HMEHKHHG_02980 or HMEHKHHG_01878 or HMEHKHHG_04384

107. N-acetyl-D-glucosamine 1-phosphate transport via diffusion (extracellular to periplasm) (ACGAM1Ptex)
   N-acetyl-alpha-D-glucosamine 1-phosphate(2-) [extracellular space] ⇌ N-acetyl-alpha-D-glucosamine 1-phosphate(2-) [periplasm]
   Genes: HMEHKHHG_04384 or HMEHKHHG_03633 or HMEHKHHG_02980 or HMEHKHHG_01878

108. UDP-N-acetyl-D-glucosamine transport via diffusion (extracellular to periplasm) (UACGAMtex)
   UDP-N-acetyl-alpha-D-glucosamine(2-) [extracellular space] ⇌ UDP-N-acetyl-alpha-D-glucosamine(2-) [periplasm]
   Genes: HMEHKHHG_04384 or HMEHKHHG_03633 or HMEHKHHG_02980 or HMEHKHHG_01878

109. UDP-N-acetyl-D-galactosamine transport via diffusion (extracellular to periplasm) (UDPACGALtex)
   UDP-N-acetyl-alpha-D-galactosamine(2-) [extracellular space] ⇌ UDP-N-acetyl-alpha-D-galactosamine(2-) [periplasm]
   Genes: HMEHKHHG_04384 or HMEHKHHG_03633 or HMEHKHHG_02980 or HMEHKHHG_01878

110. Cyanide transport via diffusion (extracellular to periplasm) (CYANtex)
   hydrogen cyanide [extracellular space] ⇌ hydrogen cyanide [periplasm]
   Genes: HMEHKHHG_04384 or HMEHKHHG_03633 or HMEHKHHG_02980 or HMEHKHHG_01878

111. sulfite transport via diffusion (extracellular to periplasm) (SO3tex)
   sulfite [extracellular space] ⇌ sulfite [periplasm]
   Genes: HMEHKHHG_04384 or HMEHKHHG_03633 or HMEHKHHG_02980 or HMEHKHHG_01878

112. Thiocyanate transport via diffusion (extracellular to periplasm) (TCYNTtex)
   thiocyanate [extracellular space] ⇌ thiocyanate [periplasm]
   Genes: HMEHKHHG_04384 or HMEHKHHG_03633 or HMEHKHHG_02980 or HMEHKHHG_01878

113. L-methionine S-oxide diffusion (extracellular) (METSOX1tex)
   L-methionine (S)-S-oxide [extracellular space] ⇌ L-methionine (S)-S-oxide [periplasm]
   Genes: HMEHKHHG_04384 or HMEHKHHG_03633 or HMEHKHHG_02980 or HMEHKHHG_01878

114. L-methionine R-oxide diffusion (extracellular) (METSOX2tex)
   L-methionine (R)-S-oxide [extracellular space] ⇌ L-methionine (R)-S-oxide [periplasm]
   Genes: HMEHKHHG_04384 or HMEHKHHG_03633 or HMEHKHHG_02980 or HMEHKHHG_01878

115. 3UMP transport via diffusion (extracellular to periplasm) (3UMPtex)
   3'-UMP(2-) [extracellular space] ⇌ 3'-UMP(2-) [periplasm]
   Genes: HMEHKHHG_04384 or HMEHKHHG_03633 or HMEHKHHG_02980 or HMEHKHHG_01878

116. methanesulfonate transport via diffusion (extracellular to periplasm) (MSO3tex)
   methanesulfonate [extracellular space] ⇌ methanesulfonate [periplasm]
   Genes: HMEHKHHG_04384 or HMEHKHHG_03633 or HMEHKHHG_02980 or HMEHKHHG_01878

117. 3GMP transport via diffusion (extracellular to periplasm) (3GMPtex)
   guanosine 3'-monophosphate(2-) [extracellular space] ⇌ guanosine 3'-monophosphate(2-) [periplasm]
   Genes: HMEHKHHG_04384 or HMEHKHHG_03633 or HMEHKHHG_02980 or HMEHKHHG_01878

118. sulfate transport via diffusion (extracellular to periplasm) (SO4tex)
   sulfate [extracellular space] ⇌ sulfate [periplasm]
   Genes: HMEHKHHG_04384 or HMEHKHHG_03633 or HMEHKHHG_02980 or HMEHKHHG_01878

119. dopamine transport via diffusion (extracellular to periplasm) (DOPAtex)
   dopaminium(1+) [extracellular space] ⇌ dopaminium(1+) [periplasm]
   Genes: HMEHKHHG_04384 or HMEHKHHG_03633 or HMEHKHHG_02980 or HMEHKHHG_01878

120. 4-hydroxyphenylacetaldehyde transport via diffusion (extracellular to periplasm) (4HOXPACDtex)
   (4-hydroxyphenyl)acetaldehyde [extracellular space] ⇌ (4-hydroxyphenyl)acetaldehyde [periplasm]
   Genes: HMEHKHHG_04384 or HMEHKHHG_03633 or HMEHKHHG_02980 or HMEHKHHG_01878

121. spermidine transport via diffusion (extracellular to periplasm) (SPMDtex)
   spermidine(3+) [extracellular space] ⇌ spermidine(3+) [periplasm]
   Genes: HMEHKHHG_01878 or HMEHKHHG_04384 or HMEHKHHG_03633 or HMEHKHHG_02980

122. ethanolamine transport via diffusion (extracellular) (ETHAtex)
   ethanolaminium(1+) [extracellular space] ⇌ ethanolaminium(1+) [periplasm]
   Genes: HMEHKHHG_04384 or HMEHKHHG_03633 or HMEHKHHG_02980 or HMEHKHHG_01878

123. glycerophosphserine transport via diffusion (extracellular to periplasm) (G3PStex)
   sn-glycero-3-phosphoserine(1-) [extracellular space] ⇌ sn-glycero-3-phosphoserine(1-) [periplasm]
   Genes: HMEHKHHG_04384 or HMEHKHHG_03633 or HMEHKHHG_02980 or HMEHKHHG_01878

124. succinate transport via diffusion (extracellular to periplasm) (SUCCtex)
   succinate(2-) [extracellular space] ⇌ succinate(2-) [periplasm]
   Genes: HMEHKHHG_04384 or HMEHKHHG_03633 or HMEHKHHG_02980 or HMEHKHHG_01878

125. sucrose transport transport via diffusion (extracellular to periplasm) (SUCRtex)
   sucrose [extracellular space] ⇌ sucrose [periplasm]
   Genes: HMEHKHHG_04384 or HMEHKHHG_03633 or HMEHKHHG_02980 or HMEHKHHG_01878

126. Glycerol-2-phosphate transport via diffusion (extracellular to periplasm) (GLYC2Ptex)
   glycerol 2-phosphate(2-) [extracellular space] ⇌ glycerol 2-phosphate(2-) [periplasm]
   Genes: HMEHKHHG_04384 or HMEHKHHG_03633 or HMEHKHHG_02980 or HMEHKHHG_01878

127. phospho-L-serine transport via diffusion (extracellular to periplasm) (PSERtex)
   O-phosphonato-L-serine(2-) [extracellular space] ⇌ O-phosphonato-L-serine(2-) [periplasm]
   Genes: HMEHKHHG_04384 or HMEHKHHG_03633 or HMEHKHHG_02980 or HMEHKHHG_01878

128. Tartrate transport via diffusion (extracellular to periplasm) (TARTRtex)
   L-tartrate(2-) [extracellular space] ⇌ L-tartrate(2-) [periplasm]
   Genes: HMEHKHHG_04384 or HMEHKHHG_03633 or HMEHKHHG_02980 or HMEHKHHG_01878

129. Ribose 5-phosphate transport via diffusion (extracellular to periplasm) (R5Ptex)
   D-ribofuranose 5-phosphate(2-) [extracellular space] ⇌ D-ribofuranose 5-phosphate(2-) [periplasm]
   Genes: HMEHKHHG_04384 or HMEHKHHG_03633 or HMEHKHHG_02980 or HMEHKHHG_01878

130. phospho-L-threonine transport via diffusion (extracellular to periplasm) (THRPtex)
   O-phosphonato-L-threonine(2-) [extracellular space] ⇌ O-phosphonato-L-threonine(2-) [periplasm]
   Genes: HMEHKHHG_04384 or HMEHKHHG_03633 or HMEHKHHG_02980 or HMEHKHHG_01878

131. phopho-L-tyrosine transport via diffusion (extracellular to periplasm) (TYRPtex)
   O(4)-phosphonatotyrosine(2-) [extracellular space] ⇌ O(4)-phosphonatotyrosine(2-) [periplasm]
   Genes: HMEHKHHG_04384 or HMEHKHHG_03633 or HMEHKHHG_02980 or HMEHKHHG_01878

132. taurine transport via diffusion (extracellular to periplasm) (TAURtex)
   taurine [extracellular space] ⇌ taurine [periplasm]
   Genes: HMEHKHHG_04384 or HMEHKHHG_03633 or HMEHKHHG_02980 or HMEHKHHG_01878

133. L-threonine transport via diffusion (extracellular to periplasm) (THRtex)
   L-threonine zwitterion [extracellular space] ⇌ L-threonine zwitterion [periplasm]
   Genes: HMEHKHHG_04384 or HMEHKHHG_03633 or HMEHKHHG_02980 or HMEHKHHG_01878

134. thymidine transport via diffusion (extracellular to periplasm) (THMDtex)
   thymidine [extracellular space] ⇌ thymidine [periplasm]
   Genes: HMEHKHHG_04384 or HMEHKHHG_03633 or HMEHKHHG_02980 or HMEHKHHG_01878

135. citrate transport via diffusion (extracellular to periplasm) (CITtex)
   citrate(3-) [extracellular space] ⇌ citrate(3-) [periplasm]
   Genes: HMEHKHHG_04384 or HMEHKHHG_03633 or HMEHKHHG_02980 or HMEHKHHG_01878

136. N-Acetyl-D-glucosamine transport via diffusion (extracellular to periplasm) (ACGAtex)
   N-acetyl-D-glucosamine [extracellular space] ⇌ N-acetyl-D-glucosamine [periplasm]
   Genes: HMEHKHHG_04384 or HMEHKHHG_03633 or HMEHKHHG_02980 or HMEHKHHG_01878

137. D-methionine transport via diffusion (extracellular to periplasm) (__Ecoli_panGEMs__METDtex)
   D-Methionine [extracellular space] ⇌ D-Methionine [periplasm]
   Genes: HMEHKHHG_04384 or HMEHKHHG_03633 or HMEHKHHG_02980 or HMEHKHHG_01878

138. L-methionine transport via diffusion (extracellular to periplasm) (METtex)
   L-methionine [extracellular space] ⇌ L-methionine [periplasm]
   Genes: HMEHKHHG_04384 or HMEHKHHG_03633 or HMEHKHHG_02980 or HMEHKHHG_01878